Pyrimidine catabolism in Bacillus cereus HuA2 3
Subsystem of AGORA2 Bacillus cereus HuA2 3, a genome-scale metabolic model of Bacillus cereus HuA2 3, version 2.01. It holds 21 reactions and 28 genes.

1. ATP:2-deoxy-5-hydroxymethylcytidine-5-diphosphate phosphotransferase (2DOHMC5DPT)
   2-Deoxy-5-hydroxymethylcytidine-5-diphosphate + ATP ⇌ 2-Deoxy-5-hydroxymethylcytidine-5-triphosphate + ADP  (cytosol)
   Genes: WP_000415890.1

2. Cytosine Deaminase (CSND), EC 3.5.4.1
   cytosine + H2O + H+ → Ammonium + uracil  (cytosol)
   Genes: IG5_RS26600

3. Pyrimidine-Nucleoside Phosphorylase (Uracil) (PYNP2r), EC 2.4.2.2, 2.4.2.3
   phosphate + Uridine ⇌ alpha-D-Ribose 1-phosphate + uracil  (cytosol)
   Genes: WP_002093789.1 or WP_001243092.1 or IG5_RS13340 or IG5_RS24570

4. pyrimidine nucleoside phosphorylase cytosine (PYNP1r), EC 2.4.2.2
   cytosine + alpha-D-Ribose 1-phosphate ⇌ Cytidine + phosphate  (cytosol)
   Genes: IG5_RS13340 or IG5_RS24570 or WP_002093789.1 or WP_001243092.1

5. Cytidine Deaminase (CYTD), EC 3.5.4.5
   Cytidine + H2O + H+ → Ammonium + Uridine  (cytosol)
   Genes: (IG5_RS25635 or IG5_RS13345 or WP_000358537.1 or WP_001086291.1) or IG5_RS25040

6. dCTP aminohydrolase (dUMP-forming) (DCTPAH)
   dCTP + 2 H2O → dUMP + Ammonium + Diphosphate  (cytosol)
   Genes: IG5_RS25635 or WP_000358537.1 or IG5_RS13345 or WP_001086291.1

7. 5-Nucleotidase (dUMP) (NTD1), EC 3.1.3.5, 3.1.3.89
   dUMP + H2O → Deoxyuridine + phosphate  (cytosol)
   Genes: IG5_RS24645 or IG5_RS19555

8. NAD dependent dihydoorotic acid dehydrogenase (DHORDnad)
   (S)-dihydroorotate + NAD+ → H+ + NADH + Orotate  (cytosol)
   Genes: 1053202.3.4799_11.peg or 1053202.3.4800_10.peg

9. Dihydropyrimidinase (5, 6-Dihydrouracil) (DHPM1), EC 3.5.2.2
   5,6-dihydrouracil + H2O → N-carbamoyl-beta-alaninate + H+  (cytosol)
   Genes: IG5_RS20920 or IG5_RS17575 or IG5_RS15235

10. DUTP Diphosphatase (DUTPDP), EC 3.6.1.-, 3.6.1.23, 3.6.1.9
   dUTP + H2O → dUMP + H+ + Diphosphate  (cytosol)
   Genes: WP_000010590.1 or WP_000796245.1 or WP_001110147.1 or IG5_RS11230 or IG5_RS05950 or IG5_RS17485

11. 5-Methylcytosine aminohydrolase (MCSNAH1r), EC 3.5.4.1
   5-Methylcytosine + H2O + H+ → Ammonium + Thymine  (cytosol)
   Genes: IG5_RS26600

12. 5, 6-Dihydrothymine:NAD+ Oxidoreductase (r0330), EC 1.3.1.1
   H+ + NADH + Thymine → 5,6-dihydrothymine + NAD+  (cytosol)
   Genes: IG5_RS18675 or WP_000335164.1

13. Dihydropyrimidinase (Dihydrothymine) (DHPM2), EC 3.5.2.2
   5,6-dihydrothymine + H2O → 3-Ureidoisobutyrate + H+  (cytosol)
   Genes: IG5_RS20920 or IG5_RS15235 or IG5_RS17575

14. 5-Nucleotidase (UMP) (NTD2), EC 3.1.3.5
   H2O + UMP → phosphate + Uridine  (cytosol)
   Genes: IG5_RS19555 or IG5_RS24645

15. 5-Nucleotidase (CMP) (NTD4), EC 3.1.3.5, 3.1.3.91
   CMP + H2O → Cytidine + phosphate  (cytosol)
   Genes: IG5_RS24645 or IG5_RS19555

16. 5-Nucleotidase (dTMP) (NTD5), EC 3.1.3.35, 3.1.3.5, 3.1.3.89
   dTMP + H2O → phosphate + Thymidine  (cytosol)
   Genes: IG5_RS19555 or IG5_RS24645

17. 5, 6-Dihydrouracil:NAD+ Oxidoreductase (r0236), EC 1.3.1.1
   5,6-dihydrouracil + NAD+ → H+ + NADH + uracil  (cytosol)
   Genes: WP_000335164.1 or IG5_RS18675

18. dCMP deaminase irreversible (DCMPDAi)
   dCMP + H2O + H+ → dUMP + Ammonium  (cytosol)
   Genes: IG5_RS25760

19. Deoxycytidine Deaminase (DCYTD), EC 3.5.4.5
   Deoxycytidine + H2O + H+ → Deoxyuridine + Ammonium  (cytosol)
   Genes: (WP_001086291.1 or WP_000358537.1 or IG5_RS13345 or IG5_RS25635) or IG5_RS25040

20. 5-Nucleotidase (dCMP) (NTD3), EC 3.1.3.5, 3.1.3.89
   dCMP + H2O → Deoxycytidine + phosphate  (cytosol)
   Genes: IG5_RS24645 or IG5_RS19555

21. ATP:Deoxycitidine 5-Phosphotransferase (r0377), EC 2.7.1.74
   ATP + Deoxycytidine → ADP + dCMP + H+  (cytosol)
   Genes: WP_001053585.1